bin8.mdl (vicru93/Community-scale-metabolic-modelling-in-AD): Nitrogen metabolism
Organism: an organism or community that the file does not name
6 reactions and 6 genes.
The model file names no subsystems; reactions are grouped by the subsystem or pathway that their identifiers have in BiGG, VMH, KEGG or MetaCyc, so a group may be only a fragment of its pathway.

- NADH [cytosol] + H+ [cytosol] + 2 NO [extracellular space] => H2O [cytosol] + NAD [cytosol] + Nitrous oxide [extracellular space]. nitrous-oxide:NAD+ oxidoreductase (EC 1.7.1.14), encoded by bin8_SPAdes_re-assembly_contigs.fa_assembly.RAST.CDS.1917 and bin8_SPAdes_re-assembly_contigs.fa_assembly.RAST.CDS.1917_mRNA.
- 3 NADH + 5 H+ + Nitrite => 2 H2O + 3 NAD + NH3 in the cytosol. ammonium-hydroxide:NADP+ oxidoreductase (EC 1.6.6.-, 1.7.1.4, 1.7.1.15), encoded by bin8_SPAdes_re-assembly_contigs.fa_assembly.RAST.CDS.1561 and bin8_SPAdes_re-assembly_contigs.fa_assembly.RAST.CDS.1561_mRNA.
- H2O + NAD + NH3 <=> NADH + 2 H+ + Hydroxylamine in the cytosol. ammonia:NAD+ oxidoreductase (EC 1.7.99.1, 1.7.1.10), encoded by bin8_SPAdes_re-assembly_contigs.fa_assembly.RAST.CDS.1381_mRNA and bin8_SPAdes_re-assembly_contigs.fa_assembly.RAST.CDS.1381.
- 3 NADPH + 5 H+ + Nitrite => 2 H2O + 3 NADP + NH3 in the cytosol. Nitrite reductase (NAD(P)H) (EC 1.7.1.4), encoded by bin8_SPAdes_re-assembly_contigs.fa_assembly.RAST.CDS.1561 and bin8_SPAdes_re-assembly_contigs.fa_assembly.RAST.CDS.1561_mRNA.
- 2 H+ + Carbamate => CO2 + NH3 in the cytosol. carbamate hydro-lyase (EC 3.5.1.110, 4.2.1.104), no gene assigned.
- H2O + CO2 => H+ + H2CO3 in the cytosol. carbonate hydro-lyase (carbon-dioxide-forming) (EC 4.2.1.1), no gene assigned.